AGORA 1.03 Olsenella profusa F019501: Cell wall biosynthesis
Organism: Olsenella profusa F019501
47 reactions and 26 genes.

1. D-alanine-polyphosphoribitol ligase
   45 D-alanine + 45 ATP + Prenol-45n teichoic acid => 45 AMP + 45 H2O + 45 Diphosphate + Prenol-45n teichoic acid-alanine substituted  (cytosol)
   Genes: g.207382.CDS.829 and g.207382.CDS.478 and g.207382.CDS.595 and g.207382.CDS.660

2. Teichoic acid D-alanine substituted export
   Peptidoglycan polymer (n-1 subunits) + Prenol-45n teichoic acid-alanine substituted <=> glycerol teichoic acid (n=45), linked, D-ala substituted + Undecaprenyl phosphate  (cytosol)
   Genes: g.207382.CDS.1748 and unknown gene

3. UDP-N-acetylglucosamine:undecaprenylphosphate N-acetylglucosamine -1-phosphate transferase
   UDP-N-acetyl-alpha-D-glucosamine(2-) + Undecaprenyl phosphate => UMP + Undecaprenyl diphospho N-acetyl-glucosamine  (cytosol)
   Genes: g.207382.CDS.1742

4. phospho-N-acetylmuramoyl-pentapeptide-transferase (gamma-glutamate), EC 2.7.8.13
   UDP-N-acetylmuramoyl-L-alanyl-gamma-D-glutamyl-L-lysyl-D-alanyl-D-alanine + Undecaprenyl phosphate => Undecaprenyl-diphospho-N-acetylmuramoyl-L-alanyl-gamma-D-glutamyl-L-lysyl-D-alanyl-D-alanine + UMP  (cytosol)
   Genes: g.207382.CDS.1444

5. UDP-N-acetylglucosamine-N-acetylmuramyl-(pentapeptide)pyrophosphoryl-undecaprenol N-acetylglucosamine transferase, EC 2.4.1.227
   Undecaprenyl-diphospho-N-acetylmuramoyl-L-alanyl-gamma-D-glutamyl-L-lysyl-D-alanyl-D-alanine + UDP-N-acetyl-alpha-D-glucosamine(2-) => H+ + Undecaprenyl-diphospho-N-acetylmuramoyl-(N-acetylglucosamine)-L-alanyl-gamma-D-glutamyl-L-lysyl-D-alanyl-D-alanine + UDP  (cytosol)
   Genes: g.207382.CDS.1267

6. glutamine synthetase (uaaGgla), EC 6.3.1.2, 6.3.5.-
   ATP + Ammonium + Undecaprenyl-diphospho-N-acetylmuramoyl-(N-acetylglucosamine)-L-alanyl-gamma-D-glutamyl-L-lysyl-D-alanyl-D-alanine => ADP + H+ + phosphate + Undecaprenyl-diphospho-N-acetylmuramoyl-(N-acetylglucosamine)-L-alanyl-D-isoglutaminyl-L-lysyl-D-alanyl-D-alanine  (cytosol)
   Genes: g.207382.CDS.590

7. phospho-N-acetylmuramoyl-pentapeptide-transferase (meso-2,6-diaminopimelate), EC 2.7.8.13
   Undecaprenyl phosphate + UDP-N-acetylmuramoyl-L-alanyl-D-glutamyl-meso-2,6-diaminopimeloyl-D-alanyl-D-alanine => Undecaprenyl-diphospho-N-acetylmuramoyl-L-alanyl-D-glutamyl-meso-2,6-diaminopimeloyl-D-alanyl-D-alanine + UMP  (cytosol)
   Genes: g.207382.CDS.1444

8. UDP-N-acetylglucosamine-N-acetylmuramyl-(pentapeptide)pyrophosphoryl-undecaprenol N-acetylglucosamine transferase, EC 2.4.1.227
   UDP-N-acetyl-alpha-D-glucosamine(2-) + Undecaprenyl-diphospho-N-acetylmuramoyl-L-alanyl-D-glutamyl-meso-2,6-diaminopimeloyl-D-alanyl-D-alanine => H+ + Undecaprenyl-diphospho-N-acetylmuramoyl-(N-acetylglucosamine)-L-ala-D-glu-meso-2,6-diaminopimeloyl-D-ala-D-ala + UDP  (cytosol)
   Genes: g.207382.CDS.1267

9. glutamine synthetase (uaagmda), EC 6.3.1.2
   ATP + Ammonium + Undecaprenyl-diphospho-N-acetylmuramoyl-(N-acetylglucosamine)-L-ala-D-glu-meso-2,6-diaminopimeloyl-D-ala-D-ala => ADP + H+ + phosphate + Undecaprenyl-diphospho-N-acetylmuramoyl-(N-acetylglucosamine)-L-alanyl-D-glutaminyl-meso-2,6-diaminopimeloyl-D-alanyl-D-alanine  (cytosol)
   Genes: g.207382.CDS.590

10. Peptidoglycan subunit synthesis
   Peptidoglycan polymer (n-1 subunits) + H+ + Undecaprenyl-diphospho-N-acetylmuramoyl-(N-acetylglucosamine)-L-ala-D-glu-meso-2,6-diaminopimeloyl-D-ala-D-ala => Peptidoglycan polymer (n subunits) + CO2 + Undecaprenyl diphosphate  (cytosol)
   Genes: g.207382.CDS.959

11. undecaprenyl-diphosphatase
   H2O + Undecaprenyl diphosphate => H+ + phosphate + Undecaprenyl phosphate  (cytosol)
   Genes: g.207382.CDS.600

12. Teichoic acid glucose substituted export
   Peptidoglycan polymer (n-1 subunits) + Prenol-45n teichoic acid-glucose substituted <=> glycerol teichoic acid (n=45), linked, glucose substituted + Undecaprenyl phosphate  (cytosol)
   Genes: g.207382.CDS.1748 and unknown gene

13. Teichoic acid unsubstituted export
   Peptidoglycan polymer (n-1 subunits) + Prenol-45n teichoic acid <=> glycerol teichoic acid (n=45), linked, unsubstituted + Undecaprenyl phosphate  (cytosol)
   Genes: g.207382.CDS.1748 and unknown gene

14. R07384
   CMP + 2 H+ + Plasmenylethanolamine <=> 1-Alkenyl-2-acylglycerol + CDP-ethanolamine(1-)  (cytosol)
   Genes: g.207382.CDS.1444

15. Ethanolamine ammonia-lyase, EC 4.3.1.7
   Ethanolamine => acetaldehyde + Ammonium  (cytosol)
   Genes: g.207382.CDS.2258

16. glucosamine-1-phosphate N-acetyltransferase, EC 2.3.1.157, 2.3.1.4
   Acetyl-CoA + D-Glucosamine 1-phosphate => N-Acetyl-D-glucosamine 1-phosphate + CoA + H+  (cytosol)
   Genes: g.207382.CDS.625 and g.207382.CDS.625

17. glutamine synthetase (uaaAgld), EC 6.3.1.2
   ATP + Ammonium + Undecaprenyl-diphospho-N-acetylmuramoyl-(N-acetylglucosamine)-L-alanyl-D-glutamyl-L-lysyl-D-alanyl-D-alanine => ADP + H+ + phosphate + Undecaprenyl-diphospho-N-acetylmuramoyl-(N-acetylglucosamine)-L-alanyl-D-glutaminyl-L-lysyl-D-alanyl-D-alanine  (cytosol)
   Genes: g.207382.CDS.590

18. Hexadecanoyl(palmitoyl)-glycerol-3-phosphate O-acyltransferase
   Glycerol 3-phosphate + fa6coa,Iso-C16:0 CoA Isohexadecanoyl-CoA <=> 1-hexadecanoyl-sn-glycerol 3-phosphate + CoA  (cytosol)
   Genes: (g.207382.CDS.1526 or g.207382.CDS.921) and g.207382.CDS.364

19. phosphoglucosamine mutase, EC 5.4.2.10
   D-Glucosamine 1-phosphate <=> D-Glucosamine 6-phosphate  (cytosol)
   Genes: g.207382.CDS.2145 or g.207382.CDS.643

20. Stearoyl-glycerol-3-phosphate O-acyltransferase
   Glycerol 3-phosphate + Stearoyl-CoA (n-C18:0CoA) => 1-octadecanoyl-sn-glycerol 3-phosphate + CoA  (cytosol)
   Genes: (g.207382.CDS.921 or g.207382.CDS.1526) and g.207382.CDS.364

21. Tetradecanoyl-CoA(myristoyl)-glycerol-3-phosphate O-acyltransferase
   Glycerol 3-phosphate + Tetradecanoyl-CoA (n-C14:0CoA) <=> 1-tetradecanoyl-sn-glycerol 3-phosphate + CoA  (cytosol)
   Genes: g.207382.CDS.364 and (g.207382.CDS.921 or g.207382.CDS.1526)

22. DTDP-4-Dehydrorhamnose 3, 5-Epimerase, EC 5.1.3.13
   dTDP-4-dehydro-6-deoxy-alpha-D-glucose(2-) => dTDP-4-dehydro-6-deoxy-L-mannose(2-)  (cytosol)
   Genes: g.207382.CDS.1563

23. Myristoyl-lipoteichoic acid synthesis n=24 unlinked D-alanine substituted
   24 D-alanine + 24 ATP + Myristoyllipoteichoic acid (n=24), linked, unsubstituted => 24 AMP + 24 H2O + Myristoyllipoteichoic acid (n=24), linked, D-alanine substituted + 24 Diphosphate  (cytosol)
   Genes: g.207382.CDS.478

24. Palmitoyl-lipoteichoic acid synthesis n=24 unlinked D-alanine substituted
   24 D-alanine + 24 ATP + Palmitoyllipoteichoic acid (n=24), linked, unsubstituted => 24 AMP + 24 H2O + Palmitoyllipoteichoic acid (n=24), linked, D-alanine substituted + 24 Diphosphate  (cytosol)
   Genes: g.207382.CDS.478

25. Stearoyl-lipoteichoic acid synthesis n=24 unlinked D-alanine substituted
   24 D-alanine + 24 ATP + Stearoyllipoteichoic acid (n=24), linked, unsubstituted => 24 AMP + 24 H2O + 24 Diphosphate + Stearoyllipoteichoic acid (n=24), linked, D-alanine substituted  (cytosol)
   Genes: g.207382.CDS.478

26. Anteisopentadecanoyl-lipoteichoic acid synthesis n=24 unlinked D-alanine substituted
   Anteisopentadecanoyllipoteichoic acid (n=24), linked, unsubstituted + 24 D-alanine + 24 ATP => Anteisopentadecanoyllipoteichoic acid (n=24), linked, D-alanine substituted + 24 AMP + 24 H2O + 24 Diphosphate  (cytosol)
   Genes: g.207382.CDS.478

27. Anteisoheptadecanoyl-lipoteichoic acid synthesis n=24 unlinked D-alanine substituted
   Anteisoheptadecanoyllipoteichoic acid (n=24), linked, unsubstituted + 24 D-alanine + 24 ATP => Anteisoheptadecanoyllipoteichoic acid (n=24), linked, D-alanine substituted + 24 AMP + 24 H2O + 24 Diphosphate  (cytosol)
   Genes: g.207382.CDS.478

28. Isotetradecanoyl-lipoteichoic acid synthesis n=24 unlinked D-alanine substituted
   24 D-alanine + 24 ATP + Isotetradecanoyllipoteichoic acid (n=24), linked, unsubstituted => 24 AMP + 24 H2O + Isotetradecanoyllipoteichoic acid (n=24), linked, D-alanine substituted + 24 Diphosphate  (cytosol)
   Genes: g.207382.CDS.478

29. Isopentadecanoyl-lipoteichoic acid synthesis n=24 unlinked D-alanine substituted
   24 D-alanine + 24 ATP + Isopentadecanoyllipoteichoic acid (n=24), linked, unsubstituted => 24 AMP + 24 H2O + Isopentadecanoyllipoteichoic acid (n=24), linked, D-alanine substituted + 24 Diphosphate  (cytosol)
   Genes: g.207382.CDS.478

30. Isohexadecanoyl-lipoteichoic acid synthesis n=24 unlinked D-alanine substituted
   24 D-alanine + 24 ATP + Isohexadecanoyllipoteichoic acid (n=24), linked, unsubstituted => 24 AMP + 24 H2O + Isohexadecanoyllipoteichoic acid (n=24), linked, D-alanine substituted + 24 Diphosphate  (cytosol)
   Genes: g.207382.CDS.478

31. Isoheptadecanoyl-lipoteichoic acid synthesis n=24 unlinked D-alanine substituted
   24 D-alanine + 24 ATP + Isoheptadecanoyllipoteichoic acid (n=24), linked, unsubstituted => 24 AMP + 24 H2O + Isoheptadecanoyllipoteichoic acid (n=24), linked, D-alanine substituted + 24 Diphosphate  (cytosol)
   Genes: g.207382.CDS.478

32. myristoyl-lipoteichoic acid synthesis (n=24), linked, N-acetylglucosamine substituted
   Myristoyllipoteichoic acid (n=24), linked, unsubstituted + 24 UDP-N-acetyl-alpha-D-glucosamine(2-) <=> 24 H+ + Myristoyllipoteichoic acid (n=24), linked, N-acetyl-D-glucosamine + 24 UDP  (cytosol)
   Genes: g.207382.CDS.1742

33. palmitoyl-lipoteichoic acid synthesis (n=24), linked, N-acetylglucosamine substituted
   Palmitoyllipoteichoic acid (n=24), linked, unsubstituted + 24 UDP-N-acetyl-alpha-D-glucosamine(2-) <=> 24 H+ + Palmitoyllipoteichoic acid (n=24), linked, N-acetyl-D-glucosamine + 24 UDP  (cytosol)
   Genes: g.207382.CDS.1742

34. stearoyl-lipoteichoic acid synthesis (n=24), linked, N-acetylglucosamine substituted
   Stearoyllipoteichoic acid (n=24), linked, unsubstituted + 24 UDP-N-acetyl-alpha-D-glucosamine(2-) <=> 24 H+ + Stearoyllipoteichoic acid (n=24), linked, N-acetyl-D-glucosamine + 24 UDP  (cytosol)
   Genes: g.207382.CDS.1742

35. anteisopentadecanoyl-lipoteichoic acid synthesis (n=24), linked, N-acetylglucosamine substituted
   Anteisopentadecanoyllipoteichoic acid (n=24), linked, unsubstituted + 24 UDP-N-acetyl-alpha-D-glucosamine(2-) <=> Anteisopentadecanoyllipoteichoic acid (n=24), linked, N-acetyl-D-glucosamine + 24 H+ + 24 UDP  (cytosol)
   Genes: g.207382.CDS.1742

36. anteisoheptadecanoyl-lipoteichoic acid synthesis (n=24), linked, N-acetylglucosamine substituted
   Anteisoheptadecanoyllipoteichoic acid (n=24), linked, unsubstituted + 24 UDP-N-acetyl-alpha-D-glucosamine(2-) <=> Anteisoheptadecanoyllipoteichoic acid (n=24), linked, N-acetyl-D-glucosamine + 24 H+ + 24 UDP  (cytosol)
   Genes: g.207382.CDS.1742

37. isotetradecanoyl-lipoteichoic acid synthesis (n=24), linked, N-acetylglucosamine substituted
   Isotetradecanoyllipoteichoic acid (n=24), linked, unsubstituted + 24 UDP-N-acetyl-alpha-D-glucosamine(2-) <=> 24 H+ + Isotetradecanoyllipoteichoic acid (n=24), linked, N-acetyl-D-glucosamine + 24 UDP  (cytosol)
   Genes: g.207382.CDS.1742

38. isopentadecanoyl-lipoteichoic acid synthesis (n=24), linked, N-acetylglucosamine substituted
   Isopentadecanoyllipoteichoic acid (n=24), linked, unsubstituted + 24 UDP-N-acetyl-alpha-D-glucosamine(2-) <=> 24 H+ + Isopentadecanoyllipoteichoic acid (n=24), linked, N-acetyl-D-glucosamine + 24 UDP  (cytosol)
   Genes: g.207382.CDS.1742

39. isohexadecanoyl-lipoteichoic acid synthesis (n=24), linked, N-acetylglucosamine substituted
   Isohexadecanoyllipoteichoic acid (n=24), linked, unsubstituted + 24 UDP-N-acetyl-alpha-D-glucosamine(2-) <=> 24 H+ + Isohexadecanoyllipoteichoic acid (n=24), linked, N-acetyl-D-glucosamine + 24 UDP  (cytosol)
   Genes: g.207382.CDS.1742

40. isoheptadecanoyl-lipoteichoic acid synthesis (n=24), linked, N-acetylglucosamine substituted
   Isoheptadecanoyllipoteichoic acid (n=24), linked, unsubstituted + 24 UDP-N-acetyl-alpha-D-glucosamine(2-) <=> 24 H+ + Isoheptadecanoyllipoteichoic acid (n=24), linked, N-acetyl-D-glucosamine + 24 UDP  (cytosol)
   Genes: g.207382.CDS.1742

41. UDP-N-acetylenolpyruvoylglucosamine reductase, EC 1.3.1.98
   H+ + NADPH + UDP-N-acetyl-3-O-(1-carboxyvinyl)-D-glucosamine => NADP+ + UDP-N-acetylmuramate  (cytosol)
   Genes: g.207382.CDS.305 or g.207382.CDS.1497

42. UDP-N-acetylmuramoyl-L-alanine synthetase, EC 6.3.2.8
   L-alanine + ATP + UDP-N-acetylmuramate => ADP + H+ + phosphate + UDP-N-acetylmuramoyl-L-alanine  (cytosol)
   Genes: g.207382.CDS.1714

43. UDP-N-acetylmuramoyl-L-alanyl-D-glutamate synthetase, EC 6.3.2.9
   ATP + D-Glutamate + UDP-N-acetylmuramoyl-L-alanine => ADP + H+ + phosphate + UDP-N-acetylmuramoyl-L-alanyl-D-glutamate  (cytosol)
   Genes: g.207382.CDS.1085

44. UDP-N-acetylmuramoyl-L-alanyl-D-glutamyl-meso-2,6-diaminopimelate synthetase, EC 6.3.2.13
   meso-2,6-Diaminoheptanedioate + ATP + UDP-N-acetylmuramoyl-L-alanyl-D-glutamate => ADP + H+ + phosphate + UDP-N-acetylmuramoyl-L-alanyl-D-gamma-glutamyl-meso-2,6-diaminopimelate  (cytosol)
   Genes: g.207382.CDS.2155

45. UDP-N-acetylmuramoyl-L-alanyl-D-glutamyl-meso-2,6-diaminopimeloyl-D-alanyl-D-alanine synthetase, EC 6.3.2.10
   D-Alanyl-D-alanine + ATP + UDP-N-acetylmuramoyl-L-alanyl-D-gamma-glutamyl-meso-2,6-diaminopimelate => ADP + H+ + phosphate + UDP-N-acetylmuramoyl-L-alanyl-D-glutamyl-meso-2,6-diaminopimeloyl-D-alanyl-D-alanine  (cytosol)
   Genes: g.207382.CDS.1465

46. Undecaprenyl diphosphate synthase, EC 2.5.1, 2.5.1.31, 2.5.1.
   Farnesyl diphosphate + 8 Isopentenyl diphosphate => 8 Diphosphate + Undecaprenyl diphosphate  (cytosol)
   Genes: unknown gene

47. URFGTT, EC 2.1.1.163, 2.1.1.201
   2-Octaprenyl-6-methoxy-1,4-benzoquinone + S-Adenosyl-L-methionine => 2-Octaprenyl-3-methyl-6-methoxy-1,4-benzoquinone + S-Adenosyl-L-homocysteine + H+  (cytosol)
   Genes: g.207382.CDS.1326

Genes: g.207382.CDS.1742, g.207382.CDS.829, g.207382.CDS.478, g.207382.CDS.595, g.207382.CDS.660, g.207382.CDS.1444, g.207382.CDS.2258, g.207382.CDS.625, g.207382.CDS.590, g.207382.CDS.1526, g.207382.CDS.921, g.207382.CDS.364, g.207382.CDS.959, g.207382.CDS.2145, g.207382.CDS.643, g.207382.CDS.1563, g.207382.CDS.1748, g.207382.CDS.2155, g.207382.CDS.1267, g.207382.CDS.1085, g.207382.CDS.1714, g.207382.CDS.305, g.207382.CDS.1497, g.207382.CDS.600, g.207382.CDS.1465, g.207382.CDS.1326